Cardiolipin Biosynthesis CL(12:0/18:2(9Z,11Z)/i-19:0/23:0) (SMP0191322)

Organism: Homo sapiens
Category: Metabolite Pathway / Metabolic

Reactions among these elements:
1. Dihydroxyacetone phosphate + NADH => Glycerol 3-phosphate + NAD; catalysed by Glycerol-3-phosphate dehydrogenase [NAD(+)], cytoplasmic (GPD1)
2. Lauroyl-CoA + Glycerol 3-phosphate => Coenzyme A + LysoPA(12:0/0:0); catalysed by Glycerol-3-phosphate acyltransferase (GPAM), glycerol-3-phosphate acyltransferase

Proteins:
Glycerol-3-phosphate dehydrogenase [NAD(+)], cytoplasmic (GPD1, P21695); 1-Acyl-sn-glycerol-3-phosphate acyltransferase epsilon (AGPAT5, Q9NUQ2); Phosphatidate cytidylyltransferase 2 (CDS2, O95674); CDP-diacylglycerol--glycerol-3-phosphate 3-phosphatidyltransferase, mitochondrial (PGS1, Q32NB8); Phosphatidylglycerophosphatase and protein-tyrosine phosphatase 1 (PTPMT1, Q8WUK0); Glycerol-3-phosphate acyltransferase

Genes in the diagram:
GPAM

Metabolites:
(9Z,11Z)-Octadecadienoyl-CoA; Coenzyme A; Cytidine monophosphate; Cytidine triphosphate; Dihydroxyacetone phosphate; Glycerol 3-phosphate; Hydrogen Ion; Lauroyl-CoA; LysoPA(12:0/0:0); NAD; NADH; PG(16:0/16:0); Phosphate; Pyrophosphate; Water

Summary:
Cardiolipin (CL) is an important component of the inner mitochondrial membrane where it constitutes about 20% of the total lipid composition. It is essential for the optimal function of numerous enzymes that are involved in mitochondrial energy metabolism (Wikipedia). Cardiolipin biosynthesis occurs mainly in the mitochondria, but there also exists an alternative synthesis route for CDP-diacylglycerol that takes place in the endoplasmic reticulum. This second route may supplement this pathway. All membrane-localized enzymes are coloured dark green in the image. First, dihydroxyacetone phosphate (or glycerone phosphate) from glycolysis is used by the cytosolic enzyme glycerol-3-phosphate dehydrogenase [NAD(+)] to synthesize sn-glycerol 3-phosphate. Second, the mitochondrial outer membrane enzyme glycerol-3-phosphate acyltransferase esterifies an acyl-group to the sn-1 position of sn-glycerol 3-phosphate to form 1-acyl-sn-glycerol 3-phosphate (lysophosphatidic acid or LPA). Third, the enzyme 1-acyl-sn-glycerol-3-phosphate acyltransferase converts LPA into phosphatidic acid (PA or 1,2-diacyl-sn-glycerol 3-phosphate) by esterifying an acyl-group to the sn-2 position of the glycerol backbone. PA is then transferred to the inner mitochondrial membrane to continue cardiolipin synthesis. Fourth, magnesium-dependent phosphatidate cytidylyltransferase catalyzes the conversion of PA into CDP-diacylglycerol. Fifth, CDP-diacylglycerol--glycerol-3-phosphate 3-phosphatidyltransferase synthesizes phosphatidylglycerophosphate (PGP). Sixth, phosphatidylglycerophosphatase and protein-tyrosine phosphatase dephosphorylates PGP to form phosphatidylglycerol (PG). Last, cardiolipin synthase catalyzes the synthesis of cardiolipin by transferring a phosphatidyl group from a second CDP-diacylglycerol to PG. It requires a divalent metal cation cofactor.

References:
PMID 16678169, PMID 21173190, PMID 22409430, PMID 16460752, PMID 24549054, PMID 7772607, PMID 14702039, PMID 17974005